phaeogem Phytophthora infestans: vitamin E biosynthesis (tocotrienols)
Organism: Phytophthora infestans
3 reactions and 2 genes.

1. S-adenosyl-L-methionine:6-geranylgeranyl-2-methylbenzene-1,4-diol C3-methyltransferase (RXN-14917)
   S-adenosyl-L-methionine + 2-methyl-6-geranylgeranyl-1,4-benzoquinol -> S-adenosyl-L-homocysteine + 2,3-dimethyl-6-geranylgeranyl-1,4-benzoquinol + H+  (cytosol)
   Genes: PITG_15904T0 and PITG_15903T0

2. S-adenosyl-L-methionine:gamma-tocotrienol 5-O-methyltransferase (RXN-14918)
   S-adenosyl-L-methionine + γ-tocotrienol -> S-adenosyl-L-homocysteine + α-tocotrienol + H+  (cytosol)
   Genes: PITG_15904T0 and PITG_15903T0

3. S-adenosyl-L-methionine:delta-tocotrienol 5-O-methyltransferase (RXN-14919)
   S-adenosyl-L-methionine + δ-tocotrienol -> S-adenosyl-L-homocysteine + β-tocotrienol + H+  (cytosol)
   Genes: PITG_15904T0 and PITG_15903T0